1261067.4 (emmamglass/bacterialvaginosis_interactions): Thiamine metabolism
Organism: Gardnerella vaginalis JCP8151A
6 reactions and 4 genes.
The model file names no subsystems; reactions are grouped by the subsystem or pathway that their identifiers have in BiGG, VMH, KEGG or MetaCyc, so a group may be only a fragment of its pathway.
The model names genes by KEGG entries, such as gvh:HMPREF9231_0090. These are probably homologs, not this organism's own genes.

- 4-Methyl-5--2-hydroxyethyl-thiazole + ATP <-> 4-Methyl-5--2-phosphoethyl-thiazole + ADP + H+ in the cytosol. Hydroxyethylthiazole Kinase (EC 2.7.1.50), encoded by gvh:HMPREF9231_0090.
- Toxopyrimidine + ATP <-> ADP + H+ + 4-Amino-5-phosphomethyl-2-methylpyrimidine in the cytosol. Hydroxymethylpyrimidine Kinase (Phosphorylating) (EC 2.7.1.49), encoded by gvg:HMPREF0421_20209.
- 4-Amino-5-phosphomethyl-2-methylpyrimidine + ATP <-> 4-Amino-2-methyl-5-diphosphomethylpyrimidine + ADP in the cytosol. Hydroxymethylpyrimidine Phosphokinase (EC 2.7.4.7), encoded by gvg:HMPREF0421_20209.
- Thiamine phosphate + H2O -> Thiamin + Phosphate + H+ in the cytosol. Rxnqt-4191.D (EC 3.1.3.-, 3.1.3.100, 3.1.3.2), encoded by psuu:Psuf_007680.
- ATP + Thiamin <-> AMP + TPP + H+ in the cytosol. Thiamine Pyrophosphokinase (EC 2.7.6.2), encoded by gvg:HMPREF0421_21167.
- H2O + TPP <-> Phosphate + H+ + Thiamine phosphate in the cytosol. Thiamin Diphosphate Phosphohydrolase (EC 3.6.1.15), encoded by psuu:Psuf_007680.